Reactions with no subsystem in an organism or community that the file does not name (part 282 of 453)
Subsystem of ATLASmodel_new (apachecolab/GEM-Generation-Pipeline), a genome-scale metabolic model of an organism or community that the file does not name. It holds 133845 reactions.

79733. R76205
   GMP + Adenosine 2'-phosphate <=> GDP + Adenosine

79734. R76408
   Glycolate + 3'-AMP <=> Adenosine + 2-Phosphoglycolate

79735. R76450
   Glycolate + Adenosine 2'-phosphate <=> Adenosine + 2-Phosphoglycolate

79736. R76715
   Diacylglycerol + 3'-AMP <=> Adenosine + Phosphatidate

79737. R76772
   Diacylglycerol + Adenosine 2'-phosphate <=> Adenosine + Phosphatidate

79738. R77086
   Hydroxypyruvate + 3'-AMP <=> Adenosine + 3-Phosphonooxypyruvate

79739. R77124
   Hydroxypyruvate + Adenosine 2'-phosphate <=> Adenosine + 3-Phosphonooxypyruvate

79740. R77509
   5'-Phosphomononucleotide + 3'-AMP <=> Adenosine + NDP

79741. R77556
   5'-Phosphomononucleotide + Adenosine 2'-phosphate <=> Adenosine + NDP

79742. R77875
   3'-Phosphooligonucleotide + Adenosine <=> AMP + RNA

79743. R76197
   GMP + 3'-Phosphooligonucleotide <=> GDP + RNA

79744. R76443
   Glycolate + 3'-Phosphooligonucleotide <=> RNA + 2-Phosphoglycolate

79745. R76759
   Diacylglycerol + 3'-Phosphooligonucleotide <=> RNA + Phosphatidate

79746. R76707
   Diacylglycerol + Sedoheptulose 1,7-bisphosphate <=> Phosphatidate + Sedoheptulose 1-phosphate

79747. R76708
   Diacylglycerol + Sedoheptulose 1,7-bisphosphate <=> Phosphatidate + Sedoheptulose 7-phosphate

79748. R76710
   Diacylglycerol + Deoxyribonucleotide <=> Phosphatidate + Deoxynucleoside

79749. R76153
   GMP + Deoxyribonucleotide <=> GDP + Deoxynucleoside

79750. R76211
   GMP + Deoxynucleoside 3'-phosphate <=> GDP + Deoxynucleoside

79751. R76276
   GMP + Deoxynucleoside diphosphate <=> GTP + Deoxynucleoside

79752. R76405
   Glycolate + Deoxyribonucleotide <=> 2-Phosphoglycolate + Deoxynucleoside

79753. R76456
   Glycolate + Deoxynucleoside 3'-phosphate <=> 2-Phosphoglycolate + Deoxynucleoside

79754. R76778
   Diacylglycerol + Deoxynucleoside 3'-phosphate <=> Phosphatidate + Deoxynucleoside

79755. R76876
   Diacylglycerol + Deoxynucleoside diphosphate <=> Deoxynucleoside + 1,2-Diacyl-sn-glycerol 3-diphosphate

79756. R76746
   Diacylglycerol + dIDP <=> Deoxyinosine + 1,2-Diacyl-sn-glycerol 3-diphosphate

79757. R76747
   Diacylglycerol + dUDP <=> Deoxyuridine + 1,2-Diacyl-sn-glycerol 3-diphosphate

79758. R76765
   Diacylglycerol + dADP <=> Deoxyadenosine + 1,2-Diacyl-sn-glycerol 3-diphosphate

79759. R76783
   Diacylglycerol + dCDP <=> Deoxycytidine + 1,2-Diacyl-sn-glycerol 3-diphosphate

79760. R76830
   Diacylglycerol + Guanosine 3'-diphosphate 5'-triphosphate <=> GTP + 1,2-Diacyl-sn-glycerol 3-diphosphate

79761. R76898
   Diacylglycerol + 5-Methyldeoxycytidine diphosphate <=> 5-Methyl-2'-deoxycytidine + 1,2-Diacyl-sn-glycerol 3-diphosphate

79762. R76902
   Diacylglycerol + 5'-Phosphonucleoside 3'-diphosphate <=> 5'-Phosphomononucleotide + 1,2-Diacyl-sn-glycerol 3-diphosphate

79763. R76941
   Diacylglycerol + 2-Amino-7,8-dihydro-4-hydroxy-6-(diphosphooxymethyl)pteridine <=> 2-Amino-4-hydroxy-6-hydroxymethyl-7,8-dihydropteridine + 1,2-Diacyl-sn-glycerol 3-diphosphate

79764. R75174
   D-Ribose + 2-Amino-7,8-dihydro-4-hydroxy-6-(diphosphooxymethyl)pteridine <=> D-Ribose 5-diphosphate + 2-Amino-4-hydroxy-6-hydroxymethyl-7,8-dihydropteridine

79765. R75623
   IMP + 2-Amino-7,8-dihydro-4-hydroxy-6-(diphosphooxymethyl)pteridine <=> ITP + 2-Amino-4-hydroxy-6-hydroxymethyl-7,8-dihydropteridine

79766. R76313
   GMP + 2-Amino-7,8-dihydro-4-hydroxy-6-(diphosphooxymethyl)pteridine <=> GTP + 2-Amino-4-hydroxy-6-hydroxymethyl-7,8-dihydropteridine

79767. R77668
   5'-Phosphomononucleotide + 2-Amino-7,8-dihydro-4-hydroxy-6-(diphosphooxymethyl)pteridine <=> Nucleoside triphosphate + 2-Amino-4-hydroxy-6-hydroxymethyl-7,8-dihydropteridine

79768. R80607
   dADP + 2-Amino-4-hydroxy-6-hydroxymethyl-7,8-dihydropteridine <=> Deoxyadenosine + 2-Amino-7,8-dihydro-4-hydroxy-6-(diphosphooxymethyl)pteridine

79769. R81154
   Thymidine + 2-Amino-7,8-dihydro-4-hydroxy-6-(diphosphooxymethyl)pteridine <=> dTDP + 2-Amino-4-hydroxy-6-hydroxymethyl-7,8-dihydropteridine

79770. R81576
   dCMP + 2-Amino-7,8-dihydro-4-hydroxy-6-(diphosphooxymethyl)pteridine <=> dCTP + 2-Amino-4-hydroxy-6-hydroxymethyl-7,8-dihydropteridine

79771. R84589
   Deoxyguanosine + 2-Amino-7,8-dihydro-4-hydroxy-6-(diphosphooxymethyl)pteridine <=> dGDP + 2-Amino-4-hydroxy-6-hydroxymethyl-7,8-dihydropteridine

79772. R86077
   dAMP + 2-Amino-7,8-dihydro-4-hydroxy-6-(diphosphooxymethyl)pteridine <=> dATP + 2-Amino-4-hydroxy-6-hydroxymethyl-7,8-dihydropteridine

79773. R86618
   dGMP + 2-Amino-7,8-dihydro-4-hydroxy-6-(diphosphooxymethyl)pteridine <=> dGTP + 2-Amino-4-hydroxy-6-hydroxymethyl-7,8-dihydropteridine

79774. R87157
   dTMP + 2-Amino-7,8-dihydro-4-hydroxy-6-(diphosphooxymethyl)pteridine <=> dTTP + 2-Amino-4-hydroxy-6-hydroxymethyl-7,8-dihydropteridine

79775. R87546
   dUMP + 2-Amino-7,8-dihydro-4-hydroxy-6-(diphosphooxymethyl)pteridine <=> dUTP + 2-Amino-4-hydroxy-6-hydroxymethyl-7,8-dihydropteridine

79776. R87987
   Thiamine + 2-Amino-7,8-dihydro-4-hydroxy-6-(diphosphooxymethyl)pteridine <=> Thiamin diphosphate + 2-Amino-4-hydroxy-6-hydroxymethyl-7,8-dihydropteridine

79777. R88309
   Dolichol + 2-Amino-7,8-dihydro-4-hydroxy-6-(diphosphooxymethyl)pteridine <=> Dolichyl diphosphate + 2-Amino-4-hydroxy-6-hydroxymethyl-7,8-dihydropteridine

79778. R90203
   NDP + 2-Amino-4-hydroxy-6-hydroxymethyl-7,8-dihydropteridine <=> Nucleoside + 2-Amino-7,8-dihydro-4-hydroxy-6-(diphosphooxymethyl)pteridine

79779. R91539
   Deoxyuridine + 2-Amino-7,8-dihydro-4-hydroxy-6-(diphosphooxymethyl)pteridine <=> 2-Amino-4-hydroxy-6-hydroxymethyl-7,8-dihydropteridine + dUDP

79780. R93396
   Deoxyribonucleotide + 2-Amino-7,8-dihydro-4-hydroxy-6-(diphosphooxymethyl)pteridine <=> Deoxynucleoside triphosphate + 2-Amino-4-hydroxy-6-hydroxymethyl-7,8-dihydropteridine

79781. R94741
   Xanthosine 5'-phosphate + 2-Amino-7,8-dihydro-4-hydroxy-6-(diphosphooxymethyl)pteridine <=> XTP + 2-Amino-4-hydroxy-6-hydroxymethyl-7,8-dihydropteridine

79782. R95426
   2-Deoxy-D-ribose 5-phosphate + 2-Amino-7,8-dihydro-4-hydroxy-6-(diphosphooxymethyl)pteridine <=> 2-Amino-4-hydroxy-6-hydroxymethyl-7,8-dihydropteridine + Deoxyribose triphosphate

79783. R80380
   Nucleoside triphosphate + Deoxyribose <=> Nucleoside + Deoxyribose triphosphate

79784. R80613
   dADP + 2-Deoxy-D-ribose 5-phosphate <=> Deoxyadenosine + Deoxyribose triphosphate

79785. R81186
   Thymidine + Deoxyribose triphosphate <=> dTTP + Deoxyribose

79786. R76210
   GMP + 2-Deoxy-D-ribose 5-phosphate <=> GDP + Deoxyribose

79787. R76455
   Glycolate + 2-Deoxy-D-ribose 5-phosphate <=> 2-Phosphoglycolate + Deoxyribose

79788. R76777
   Diacylglycerol + 2-Deoxy-D-ribose 5-phosphate <=> Phosphatidate + Deoxyribose

79789. R77129
   Hydroxypyruvate + 2-Deoxy-D-ribose 5-phosphate <=> Deoxyribose + 3-Phosphonooxypyruvate

79790. R77370
   5'-Phosphomononucleotide + Deoxyribose <=> 2-Deoxy-D-ribose 5-phosphate + Nucleoside

79791. R77561
   5'-Phosphomononucleotide + 2-Deoxy-D-ribose 5-phosphate <=> NDP + Deoxyribose

79792. R77947
   3'-Phosphooligonucleotide + Deoxyribose <=> 2-Deoxy-D-ribose 5-phosphate + 3'-Phosphopolynucleotide

79793. R77733
   3'-Phosphooligonucleotide + Clitidine <=> 3'-Phosphopolynucleotide + Clitidine 5'-phosphate

79794. R77739
   3'-Phosphooligonucleotide + trans,trans-Farnesyl phosphate <=> trans,trans-Farnesyl diphosphate + 3'-Phosphopolynucleotide

79795. R77747
   3'-Phosphooligonucleotide + Phytyl phosphate <=> 3'-Phosphopolynucleotide + Phytyl diphosphate

79796. R77751
   3'-Phosphooligonucleotide + Phosphatidylglycerol <=> 3'-Phosphopolynucleotide + Phosphatidylglycerophosphate

79797. R77755
   3'-Phosphooligonucleotide + dAMP <=> dADP + 3'-Phosphopolynucleotide

79798. R77278
   5'-Phosphomononucleotide + dAMP <=> dADP + Nucleoside

79799. R77551
   5'-Phosphomononucleotide + dADP <=> Nucleoside triphosphate + Deoxyadenosine

79800. R77499
   5'-Phosphomononucleotide + dTDP <=> Nucleoside triphosphate + Thymidine

79801. R77507
   5'-Phosphomononucleotide + Dolichyl diphosphate <=> Nucleoside triphosphate + Dolichol

79802. R77518
   5'-Phosphomononucleotide + D-Ribose 5-diphosphate <=> D-Ribose + Nucleoside triphosphate

79803. R75134
   D-Ribose + Guanosine 3'-diphosphate 5'-triphosphate <=> GTP + D-Ribose 5-diphosphate

79804. R75471
   IMP + D-Ribose 5-diphosphate <=> ITP + D-Ribose

79805. R75150
   D-Ribose + 3-(ADP)-2-phosphoglycerate <=> ADP-ribose + 2-Phospho-D-glycerate

79806. R75789
   N-Acetyl-D-glucosamine + ADPribose 2'-phosphate <=> ADP-ribose + N-Acetyl-D-glucosamine 6-phosphate

79807. R76240
   GMP + ADPribose 2'-phosphate <=> GDP + ADP-ribose

79808. R76483
   Glycolate + ADPribose 2'-phosphate <=> ADP-ribose + 2-Phosphoglycolate

79809. R76823
   Diacylglycerol + ADPribose 2'-phosphate <=> ADP-ribose + Phosphatidate

79810. R77155
   Hydroxypyruvate + ADPribose 2'-phosphate <=> ADP-ribose + 3-Phosphonooxypyruvate

79811. R77084
   Hydroxypyruvate + alpha-D-Ribose 1-phosphate <=> D-Ribose + 3-Phosphonooxypyruvate

79812. R75190
   D-Ribose + Nicotinic acid adenine dinucleotide phosphate <=> ADPribose 2'-phosphate + Nicotinate D-ribonucleoside

79813. R77592
   5'-Phosphomononucleotide + ADPribose 2'-phosphate <=> ADP-ribose + NDP

79814. R78257
   Glycerone + ADPribose 2'-phosphate <=> Glycerone phosphate + ADP-ribose

79815. R78249
   Glycerone + 1D-myo-Inositol 1,3,4-trisphosphate <=> Glycerone phosphate + D-myo-Inositol 1,3-bisphosphate

79816. R78250
   Glycerone + 1D-myo-Inositol 1,3,4-trisphosphate <=> Glycerone phosphate + D-myo-Inositol 3,4-bisphosphate

79817. R78251
   Glycerone + 3'-Ribonucleotide <=> Glycerone phosphate + Nucleoside

79818. R78252
   Glycerone + Dihydrostreptomycin 6,3''-bis-phosphate <=> Glycerone phosphate + Dihydrostreptomycin 6-phosphate

79819. R76178
   GMP + Dihydrostreptomycin 6-phosphate <=> GDP + Dihydrostreptomycin

79820. R75839
   N-Acetyl-D-glucosamine + Dihydrostreptomycin 3''-phosphate <=> N-Acetyl-D-glucosamine 6-phosphate + Dihydrostreptomycin

79821. R75717
   N-Acetyl-D-glucosamine + 3'-UMP <=> Uridine + N-Acetyl-D-glucosamine 6-phosphate

79822. R75786
   N-Acetyl-D-glucosamine + Uridine 2'-phosphate <=> Uridine + N-Acetyl-D-glucosamine 6-phosphate

79823. R76158
   GMP + 3'-UMP <=> GDP + Uridine

79824. R76237
   GMP + Uridine 2'-phosphate <=> GDP + Uridine

79825. R76409
   Glycolate + 3'-UMP <=> Uridine + 2-Phosphoglycolate

79826. R76480
   Glycolate + Uridine 2'-phosphate <=> Uridine + 2-Phosphoglycolate

79827. R76716
   Diacylglycerol + 3'-UMP <=> Uridine + Phosphatidate

79828. R76819
   Diacylglycerol + Uridine 2'-phosphate <=> Uridine + Phosphatidate

79829. R77041
   UDP-glucuronate + Guanosine <=> Uridine + GDP-D-mannuronate

79830. R77087
   Hydroxypyruvate + 3'-UMP <=> Uridine + 3-Phosphonooxypyruvate

79831. R77085
   Hydroxypyruvate + D-Mannitol 1-phosphate <=> Mannitol + 3-Phosphonooxypyruvate

79832. R77088
   Hydroxypyruvate + N-Acylneuraminate 9-phosphate <=> N-Acylneuraminate + 3-Phosphonooxypyruvate

79833. R77089
   Hydroxypyruvate + Pseudouridine 5'-phosphate <=> Pseudouridine + 3-Phosphonooxypyruvate

79834. R75719
   N-Acetyl-D-glucosamine + Pseudouridine 5'-phosphate <=> N-Acetyl-D-glucosamine 6-phosphate + Pseudouridine

79835. R76024
   GMP + Pseudouridine <=> Guanosine + Pseudouridine 5'-phosphate

79836. R76160
   GMP + Pseudouridine 5'-phosphate <=> GDP + Pseudouridine

79837. R76411
   Glycolate + Pseudouridine 5'-phosphate <=> 2-Phosphoglycolate + Pseudouridine

79838. R76720
   Diacylglycerol + Pseudouridine 5'-phosphate <=> Phosphatidate + Pseudouridine

79839. R77377
   5'-Phosphomononucleotide + Pseudouridine <=> Nucleoside + Pseudouridine 5'-phosphate

79840. R77512
   5'-Phosphomononucleotide + Pseudouridine 5'-phosphate <=> NDP + Pseudouridine

79841. R77961
   3'-Phosphooligonucleotide + Pseudouridine <=> Pseudouridine 5'-phosphate + 3'-Phosphopolynucleotide

79842. R77962
   3'-Phosphooligonucleotide + Pseudouridine <=> RNA + Pseudouridine 5'-phosphate

79843. R78521
   Cellobiose + Pseudouridine 5'-phosphate <=> Pseudouridine + Maltose 6'-phosphate

79844. R78967
   Ethanolamine + Pseudouridine 5'-phosphate <=> Ethanolamine phosphate + Pseudouridine

79845. R79281
   N-Acylsphingosine + Pseudouridine 5'-phosphate <=> Pseudouridine + Ceramide 1-phosphate

79846. R79703
   3-Phospho-D-glycerate + Pseudouridine <=> D-Glycerate + Pseudouridine 5'-phosphate

79847. R80101
   D-Ribulose 5-phosphate + Pseudouridine <=> Pseudouridine 5'-phosphate + Ribulose

79848. R80680
   dADP + Pseudouridine 5'-phosphate <=> dATP + Pseudouridine

79849. R80674
   dADP + Deoxyribonucleotide <=> dATP + Deoxynucleoside

79850. R80675
   dADP + alpha-D-Ribose 1-phosphate <=> D-Ribose + dATP

79851. R76154
   GMP + alpha-D-Ribose 1-phosphate <=> GDP + D-Ribose

79852. R76166
   GMP + D-Ribose 5-diphosphate <=> GTP + D-Ribose

79853. R76406
   Glycolate + alpha-D-Ribose 1-phosphate <=> D-Ribose + 2-Phosphoglycolate

79854. R76712
   Diacylglycerol + alpha-D-Ribose 1-phosphate <=> D-Ribose + Phosphatidate

79855. R77506
   5'-Phosphomononucleotide + alpha-D-Ribose 1-phosphate <=> D-Ribose + NDP

79856. R78512
   Cellobiose + alpha-D-Ribose 1-phosphate <=> D-Ribose + Maltose 6'-phosphate

79857. R78960
   Ethanolamine + alpha-D-Ribose 1-phosphate <=> D-Ribose + Ethanolamine phosphate

79858. R79274
   N-Acylsphingosine + alpha-D-Ribose 1-phosphate <=> D-Ribose + Ceramide 1-phosphate

79859. R80856
   Adenosine + alpha-D-Ribose 1-phosphate <=> AMP + D-Ribose

79860. R81004
   Thymidine + alpha-D-Ribose 1-phosphate <=> D-Ribose + dTMP

79861. R81429
   dCMP + alpha-D-Ribose 1-phosphate <=> D-Ribose + dCDP

79862. R81441
   dCMP + D-Ribose 5-diphosphate <=> D-Ribose + dCTP

79863. R81653
   L-Sorbose + alpha-D-Ribose 1-phosphate <=> D-Ribose + Fructose 1-phosphate(pyranose)

79864. R81864
   Pyridoxal + alpha-D-Ribose 1-phosphate <=> Pyridoxal phosphate + D-Ribose

79865. R82221
   Riboflavin + alpha-D-Ribose 1-phosphate <=> FMN + D-Ribose

79866. R82344
   D-Gluconic acid + alpha-D-Ribose 1-phosphate <=> D-Ribose + 6-Phospho-D-gluconate

79867. R82511
   D-Glycerate + alpha-D-Ribose 1-phosphate <=> D-Ribose + 3-Phospho-D-glycerate

79868. R82534
   D-Glycerate + ADP-D-ribose <=> D-Ribose + 3-(ADP)-glycerate

79869. R82637
   L-Homoserine + alpha-D-Ribose 1-phosphate <=> D-Ribose + O-Phospho-L-homoserine

79870. R82836
   N-Acetylneuraminate + alpha-D-Ribose 1-phosphate <=> D-Ribose + N-Acetylneuraminate 9-phosphate

79871. R83012
   Inosine + alpha-D-Ribose 1-phosphate <=> D-Ribose + IMP

79872. R83114
   Uridine + alpha-D-Ribose 1-phosphate <=> UMP + D-Ribose

79873. R72778
   UMP + O-Phospho-L-serine <=> UDP + L-Serine

79874. R68520
   L-Serine + Kanosamine 6-phosphate <=> O-Phospho-L-serine + Kanosamine

79875. R71357
   D-Fructose + O-Phospho-L-serine <=> L-Serine + D-Fructose 1-phosphate

79876. R76185
   GMP + O-Phospho-L-serine <=> GDP + L-Serine

79877. R76431
   Glycolate + O-Phospho-L-serine <=> L-Serine + 2-Phosphoglycolate

79878. R77537
   5'-Phosphomononucleotide + O-Phospho-L-serine <=> L-Serine + NDP

79879. R75455
   IMP + NDP <=> ITP + Nucleoside

79880. R75746
   N-Acetyl-D-glucosamine + 5'-Phosphomononucleotide <=> N-Acetyl-D-glucosamine 6-phosphate + Nucleoside

79881. R75722
   N-Acetyl-D-glucosamine + Nicotinate D-ribonucleotide <=> N-Acetyl-D-glucosamine 6-phosphate + Nicotinate D-ribonucleoside

79882. R75724
   N-Acetyl-D-glucosamine + L-Fuculose 1-phosphate <=> N-Acetyl-D-glucosamine 6-phosphate + L-Rhamnulose

79883. R75725
   N-Acetyl-D-glucosamine + L-Histidinol phosphate <=> N-Acetyl-D-glucosamine 6-phosphate + L-Histidinol

79884. R75726
   N-Acetyl-D-glucosamine + O-Phospho-L-homoserine <=> L-Homoserine + N-Acetyl-D-glucosamine 6-phosphate

79885. R75988
   GMP + L-Homoserine <=> Guanosine + O-Phospho-L-homoserine

79886. R75937
   GMP + 2-Deoxy-D-glucose <=> Guanosine + 2-Deoxy-D-glucose 6-phosphate

79887. R75938
   GMP + N-Acylneuraminate <=> Guanosine + N-Acylneuraminate 9-phosphate

79888. R76159
   GMP + N-Acylneuraminate 9-phosphate <=> GDP + N-Acylneuraminate

79889. R76410
   Glycolate + N-Acylneuraminate 9-phosphate <=> N-Acylneuraminate + 2-Phosphoglycolate

79890. R76717
   Diacylglycerol + N-Acylneuraminate 9-phosphate <=> Phosphatidate + N-Acylneuraminate

79891. R76714
   Diacylglycerol + D-Mannitol 1-phosphate <=> Mannitol + Phosphatidate

79892. R75989
   GMP + Mannitol <=> Guanosine + D-Mannitol 1-phosphate

79893. R75939
   GMP + beta-D-Galactoside <=> Guanosine + 6-Phospho-beta-D-galactoside

79894. R75827
   N-Acetyl-D-glucosamine + 6-Phospho-beta-D-galactoside <=> N-Acetyl-D-glucosamine 6-phosphate + beta-D-Galactoside

79895. R75727
   N-Acetyl-D-glucosamine + D-Arabinose 5-phosphate <=> N-Acetyl-D-glucosamine 6-phosphate + L-Arabinose

79896. R75728
   N-Acetyl-D-glucosamine + Sphinganine 1-phosphate <=> N-Acetyl-D-glucosamine 6-phosphate + Sphinganine

79897. R75729
   N-Acetyl-D-glucosamine + Streptidine 6-phosphate <=> N-Acetyl-D-glucosamine 6-phosphate + Streptidine

79898. R75730
   N-Acetyl-D-glucosamine + Streptomycin 6-phosphate <=> N-Acetyl-D-glucosamine 6-phosphate + Streptomycin

79899. R75732
   N-Acetyl-D-glucosamine + D-Ribose 1,5-bisphosphate <=> N-Acetyl-D-glucosamine 6-phosphate + alpha-D-Ribose 1-phosphate

79900. R75733
   N-Acetyl-D-glucosamine + 1-Guanidino-1-deoxy-scyllo-inositol 4-phosphate <=> N-Acetyl-D-glucosamine 6-phosphate + 1-Guanidino-1-deoxy-scyllo-inositol

79901. R76176
   GMP + 1-Guanidino-1-deoxy-scyllo-inositol 4-phosphate <=> GDP + 1-Guanidino-1-deoxy-scyllo-inositol

79902. R76426
   Glycolate + 1-Guanidino-1-deoxy-scyllo-inositol 4-phosphate <=> 2-Phosphoglycolate + 1-Guanidino-1-deoxy-scyllo-inositol

79903. R76738
   Diacylglycerol + 1-Guanidino-1-deoxy-scyllo-inositol 4-phosphate <=> Phosphatidate + 1-Guanidino-1-deoxy-scyllo-inositol

79904. R77102
   Hydroxypyruvate + 1-Guanidino-1-deoxy-scyllo-inositol 4-phosphate <=> 3-Phosphonooxypyruvate + 1-Guanidino-1-deoxy-scyllo-inositol

79905. R77092
   Hydroxypyruvate + Nicotinate D-ribonucleotide <=> 3-Phosphonooxypyruvate + Nicotinate D-ribonucleoside

79906. R77093
   Hydroxypyruvate + L-Fuculose 1-phosphate <=> L-Rhamnulose + 3-Phosphonooxypyruvate

79907. R77094
   Hydroxypyruvate + L-Histidinol phosphate <=> L-Histidinol + 3-Phosphonooxypyruvate

79908. R77095
   Hydroxypyruvate + O-Phospho-L-homoserine <=> L-Homoserine + 3-Phosphonooxypyruvate

79909. R77096
   Hydroxypyruvate + D-Arabinose 5-phosphate <=> 3-Phosphonooxypyruvate + L-Arabinose

79910. R77097
   Hydroxypyruvate + Sphinganine 1-phosphate <=> Sphinganine + 3-Phosphonooxypyruvate

79911. R77098
   Hydroxypyruvate + Streptidine 6-phosphate <=> Streptidine + 3-Phosphonooxypyruvate

79912. R77099
   Hydroxypyruvate + Streptomycin 6-phosphate <=> Streptomycin + 3-Phosphonooxypyruvate

79913. R77101
   Hydroxypyruvate + D-Ribose 1,5-bisphosphate <=> alpha-D-Ribose 1-phosphate + 3-Phosphonooxypyruvate

79914. R77104
   Hydroxypyruvate + Dihydrostreptomycin 6-phosphate <=> Dihydrostreptomycin + 3-Phosphonooxypyruvate

79915. R77105
   Hydroxypyruvate + alpha-D-Glucose 1,6-bisphosphate <=> D-Glucose 6-phosphate + 3-Phosphonooxypyruvate

79916. R77107
   Hydroxypyruvate + 2,3-Bisphospho-D-glycerate <=> 2-Phospho-D-glycerate + 3-Phosphonooxypyruvate

79917. R77111
   Hydroxypyruvate + 1D-myo-Inositol 1,3,4,5,6-pentakisphosphate <=> 1D-myo-Inositol 1,3,4,5-tetrakisphosphate + 3-Phosphonooxypyruvate

79918. R75742
   N-Acetyl-D-glucosamine + 1D-myo-Inositol 1,3,4,5,6-pentakisphosphate <=> N-Acetyl-D-glucosamine 6-phosphate + 1D-myo-Inositol 1,3,4,5-tetrakisphosphate

79919. R75770
   N-Acetyl-D-glucosamine + 1D-myo-Inositol 1,3,4,5-tetrakisphosphate <=> N-Acetyl-D-glucosamine 6-phosphate + 1D-myo-Inositol 1,3,4-trisphosphate

79920. R75755
   N-Acetyl-D-glucosamine + 1D-myo-Inositol 3,4,5,6-tetrakisphosphate <=> N-Acetyl-D-glucosamine 6-phosphate + 1D-myo-Inositol 1,3,4-trisphosphate

79921. R75775
   N-Acetyl-D-glucosamine + 1D-myo-Inositol 1,3,4-trisphosphate <=> N-Acetyl-D-glucosamine 6-phosphate + D-myo-Inositol 1,3-bisphosphate

79922. R76225
   GMP + 1D-myo-Inositol 1,3,4-trisphosphate <=> GDP + D-myo-Inositol 1,3-bisphosphate

79923. R76468
   Glycolate + 1D-myo-Inositol 1,3,4-trisphosphate <=> 2-Phosphoglycolate + D-myo-Inositol 1,3-bisphosphate

79924. R76800
   Diacylglycerol + 1D-myo-Inositol 1,3,4-trisphosphate <=> Phosphatidate + D-myo-Inositol 1,3-bisphosphate

79925. R77142
   Hydroxypyruvate + 1D-myo-Inositol 1,3,4-trisphosphate <=> 3-Phosphonooxypyruvate + D-myo-Inositol 1,3-bisphosphate

79926. R77112
   Hydroxypyruvate + 1D-myo-Inositol 1,3,4,5,6-pentakisphosphate <=> 3-Phosphonooxypyruvate + 1D-myo-Inositol 1,3,4,6-tetrakisphosphate

79927. R77113
   Hydroxypyruvate + 1D-myo-Inositol 1,3,4,5,6-pentakisphosphate <=> 3-Phosphonooxypyruvate + 1D-myo-Inositol 3,4,5,6-tetrakisphosphate

79928. R77115
   Hydroxypyruvate + 5'-Phosphomononucleotide <=> Nucleoside + 3-Phosphonooxypyruvate

79929. R77117
   Hydroxypyruvate + 3'-Phosphooligonucleotide <=> RNA + 3-Phosphonooxypyruvate

79930. R77120
   Hydroxypyruvate + dCMP <=> Deoxycytidine + 3-Phosphonooxypyruvate

79931. R77121
   Hydroxypyruvate + Nicotinamide D-ribonucleotide <=> Nicotinamide-beta-riboside + 3-Phosphonooxypyruvate

79932. R75752
   N-Acetyl-D-glucosamine + Nicotinamide D-ribonucleotide <=> N-Acetyl-D-glucosamine 6-phosphate + Nicotinamide-beta-riboside

79933. R76038
   GMP + Nicotinamide-beta-riboside <=> Guanosine + Nicotinamide D-ribonucleotide

79934. R75940
   GMP + Deoxyribonucleotide <=> Guanosine + Deoxynucleoside diphosphate

79935. R76051
   GMP + Deoxynucleoside diphosphate <=> Guanosine + Deoxynucleoside triphosphate

79936. R75941
   GMP + 3-Dehydro-L-gulonate <=> Guanosine + 3-Dehydro-L-gulonate 6-phosphate

79937. R76102
   GMP + 3-Dehydro-L-gulonate 6-phosphate <=> GDP + 3-Dehydro-L-gulonate

79938. R76361
   Glycolate + 3-Dehydro-L-gulonate 6-phosphate <=> 3-Dehydro-L-gulonate + 2-Phosphoglycolate

79939. R77297
   5'-Phosphomononucleotide + 3-Dehydro-L-gulonate <=> Nucleoside + 3-Dehydro-L-gulonate 6-phosphate

79940. R77455
   5'-Phosphomononucleotide + 3-Dehydro-L-gulonate 6-phosphate <=> NDP + 3-Dehydro-L-gulonate

79941. R75974
   GMP + 5'-Phosphomononucleotide <=> Guanosine + NDP

79942. R75942
   GMP + alpha-D-Ribose 1-phosphate <=> Guanosine + D-Ribose 1,5-bisphosphate

79943. R75963
   GMP + D-Ribose 1,5-bisphosphate <=> 5-Phospho-alpha-D-ribose 1-diphosphate + Guanosine

79944. R77319
   5'-Phosphomononucleotide + D-Ribose 1,5-bisphosphate <=> 5-Phospho-alpha-D-ribose 1-diphosphate + Nucleoside

79945. R77841
   3'-Phosphooligonucleotide + D-Ribose 1,5-bisphosphate <=> 5-Phospho-alpha-D-ribose 1-diphosphate + 3'-Phosphopolynucleotide

79946. R77842
   3'-Phosphooligonucleotide + D-Ribose 1,5-bisphosphate <=> RNA + 5-Phospho-alpha-D-ribose 1-diphosphate

79947. R79650
   3-Phospho-D-glycerate + D-Ribose 1,5-bisphosphate <=> 5-Phospho-alpha-D-ribose 1-diphosphate + D-Glycerate

79948. R80049
   D-Ribulose 5-phosphate + D-Ribose 1,5-bisphosphate <=> 5-Phospho-alpha-D-ribose 1-diphosphate + Ribulose

79949. R81256
   dCMP + D-Ribose 1,5-bisphosphate <=> 5-Phospho-alpha-D-ribose 1-diphosphate + Deoxycytidine

79950. R84852
   6-Phospho-D-gluconate + D-Ribose 1,5-bisphosphate <=> 5-Phospho-alpha-D-ribose 1-diphosphate + D-Gluconic acid

79951. R85252
   5'-Phosphooligonucleotide + D-Ribose 1,5-bisphosphate <=> 5-Phospho-alpha-D-ribose 1-diphosphate + 5'-Phospho-DNA

79952. R85407
   D-Glucosamine 6-phosphate + D-Ribose 1,5-bisphosphate <=> 5-Phospho-alpha-D-ribose 1-diphosphate + D-Glucosamine

79953. R85513
   D-Fructose 1,6-bisphosphate + D-Ribose 1,5-bisphosphate <=> 5-Phospho-alpha-D-ribose 1-diphosphate + D-Fructose 1-phosphate

79954. R85662
   N-Acetyl-D-glucosamine 6-phosphate + D-Ribose 1,5-bisphosphate <=> 5-Phospho-alpha-D-ribose 1-diphosphate + N-Acetyl-D-glucosamine

79955. R85768
   dAMP + D-Ribose 1,5-bisphosphate <=> 5-Phospho-alpha-D-ribose 1-diphosphate + Deoxyadenosine

79956. R86378
   dGMP + D-Ribose 1,5-bisphosphate <=> 5-Phospho-alpha-D-ribose 1-diphosphate + Deoxyguanosine

79957. R86915
   dTMP + D-Ribose 1,5-bisphosphate <=> 5-Phospho-alpha-D-ribose 1-diphosphate + Thymidine

79958. R87243
   dUMP + D-Ribose 1,5-bisphosphate <=> 5-Phospho-alpha-D-ribose 1-diphosphate + Deoxyuridine

79959. R88810
   Phosphatidate + D-Ribose 1,5-bisphosphate <=> 5-Phospho-alpha-D-ribose 1-diphosphate + Diacylglycerol

79960. R89764
   Sedoheptulose 1,7-bisphosphate + D-Ribose 1,5-bisphosphate <=> 5-Phospho-alpha-D-ribose 1-diphosphate + Sedoheptulose 1-phosphate

79961. R89765
   Sedoheptulose 1,7-bisphosphate + D-Ribose 1,5-bisphosphate <=> 5-Phospho-alpha-D-ribose 1-diphosphate + Sedoheptulose 7-phosphate

79962. R90469
   Nicotinamide D-ribonucleotide + D-Ribose 1,5-bisphosphate <=> 5-Phospho-alpha-D-ribose 1-diphosphate + Nicotinamide-beta-riboside

79963. R92455
   Choline phosphate + D-Ribose 1,5-bisphosphate <=> Choline + 5-Phospho-alpha-D-ribose 1-diphosphate

79964. R76152
   GMP + Choline phosphate <=> GDP + Choline

79965. R76350
   Phosphatidylcholine + Ethanolamine <=> Choline + Phosphatidylethanolamine

79966. R76404
   Glycolate + Choline phosphate <=> Choline + 2-Phosphoglycolate

79967. R77504
   5'-Phosphomononucleotide + Choline phosphate <=> Choline + NDP

79968. R78958
   Ethanolamine + Choline phosphate <=> Choline + Ethanolamine phosphate

79969. R78972
   Ethanolamine + CDP-choline <=> Choline + CDP-ethanolamine

79970. R79008
   Ethanolamine + 1-Organyl-2-lyso-sn-glycero-3-phosphocholine <=> Choline + 1-Alkyl-sn-glycero-3-phosphoethanolamine

79971. R79010
   Ethanolamine + Sphingomyelin <=> Choline + Ceramide phosphoethanolamine

79972. R79038
   Ethanolamine + 2-Acyl-sn-glycero-3-phosphocholine <=> Choline + 2-Acyl-sn-glycero-3-phosphoethanolamine

79973. R79114
   Ethanolamine + 1-(1-Alkenyl)-sn-glycero-3-phosphocholine <=> Choline + 1-(1-Alkenyl)-sn-glycero-3-phosphoethanolamine

79974. R79132
   Ethanolamine + 1-Alkyl-2-arachidonyl-sn-glycero-3-phosphocholine <=> Choline + 1-Alkyl-2-arachidonyl-sn-glycero-3-phosphoethanolamine

79975. R79133
   Ethanolamine + 1-Radyl-2-acyl-sn-glycero-3-phosphocholine <=> Choline + 1-Alkyl-2-acylglycerophosphoethanolamine

79976. R81427
   dCMP + Choline phosphate <=> Choline + dCDP

79977. R81651
   L-Sorbose + Choline phosphate <=> Choline + Fructose 1-phosphate(pyranose)

79978. R81862
   Pyridoxal + Choline phosphate <=> Pyridoxal phosphate + Choline

79979. R83208
   CDP-choline + Tricalcium phosphate <=> Orthophosphate + CTP + Choline

79980. R83251
   D-Ribulose + Choline phosphate <=> Choline + L-Xylulose 1-phosphate

79981. R83519
   Pyridoxine + Choline phosphate <=> Choline + Pyridoxine phosphate

79982. R84973
   all-trans-Undecaprenyl phosphate + Choline phosphate <=> Choline + di-trans,poly-cis-Undecaprenyl diphosphate

79983. R85927
   dAMP + Choline phosphate <=> Choline + dADP

79984. R86177
   dGDP + Choline phosphate <=> Choline + dGTP

79985. R86468
   dGMP + Choline phosphate <=> Choline + dGDP

79986. R86716
   dTDP + Choline phosphate <=> Choline + dTTP

79987. R87004
   dTMP + Choline phosphate <=> Choline + dTDP

79988. R87397
   dUMP + Choline phosphate <=> Choline + dUDP

79989. R87829
   Thiamine + Choline phosphate <=> Choline + Thiamin monophosphate

79990. R88892
   Phosphatidate + Choline phosphate <=> Choline + 1,2-Diacyl-sn-glycerol 3-diphosphate

79991. R89102
   (R)-Mevalonate + Choline phosphate <=> Choline + (R)-5-Phosphomevalonate

79992. R89503
   Double-stranded DNA + Choline phosphate <=> DNA + Choline + 5'-Phospho-DNA

79993. R90018
   trans,trans-Farnesyl diphosphate + Choline phosphate <=> Choline + Farnesyl triphosphate

79994. R90256
   NDP + Choline phosphate <=> Choline + Nucleoside triphosphate

79995. R91279
   (R)-Pantoate + Choline phosphate <=> Choline + (R)-4-Phosphopantoate

79996. R91585
   Pyridoxamine + Choline phosphate <=> Choline + Pyridoxamine phosphate

79997. R91895
   D-Glyceraldehyde + Choline phosphate <=> Choline + D-Glyceraldehyde 3-phosphate

79998. R92093
   Propane-1,2-diol + Choline phosphate <=> Choline + Propane-1,2-diol 1-phosphate

79999. R92438
   Choline phosphate + trans-Zeatin riboside diphosphate <=> Choline + trans-Zeatin riboside triphosphate

80000. R92439
   Choline phosphate + trans-Zeatin riboside monophosphate <=> Choline + trans-Zeatin riboside diphosphate

80001. R92441
   Choline phosphate + Isopentenyladenosine-5'-diphosphate <=> Choline + Isopentenyladenosine-5'-triphosphate

80002. R92442
   Choline phosphate + di-trans,poly-cis-Undecaprenol <=> Choline + all-trans-Undecaprenyl phosphate

80003. R92443
   Choline phosphate + 8-Oxo-dGMP <=> Choline + 8-Oxo-dGDP

80004. R92444
   Choline phosphate + (R)-Mevalonate 3-phosphate <=> Choline + (R)-Mevalonate 3,5-bisphosphate

80005. R92445
   Choline phosphate + 6-Deoxy-6-sulfo-D-fructose <=> Choline + 6-Deoxy-6-sulfo-D-fructose 1-phosphate

80006. R92446
   Choline phosphate + trans,trans-Farnesyl phosphate <=> Choline + trans,trans-Farnesyl diphosphate

80007. R92447
   Choline phosphate + 8-Oxo-dGDP <=> Choline + 8-Oxo-dGTP

80008. R92449
   Choline phosphate + Phytyl phosphate <=> Choline + Phytyl diphosphate

80009. R92450
   Choline phosphate + Deoxyribonucleotide <=> Choline + Deoxynucleoside diphosphate

80010. R92451
   Choline phosphate + Thiamin monophosphate <=> Thiamin diphosphate + Choline

80011. R92452
   Choline phosphate + D-Ribose 5-diphosphate <=> Choline + Ribose triphosphate

80012. R92454
   Choline phosphate + (2E,6E)-Farnesol <=> Choline + trans,trans-Farnesyl phosphate

80013. R92456
   Choline phosphate + Dihydrostreptomycin 6-phosphate <=> Choline + Dihydrostreptomycin 3'alpha,6-bisphosphate

80014. R92457
   Choline phosphate + Guanosine 3',5'-bis(diphosphate) <=> Choline + Guanosine 3'-diphosphate 5'-triphosphate

80015. R92458
   Choline phosphate + XDP <=> Choline + XTP

80016. R92459
   Choline phosphate + dIDP <=> Choline + dITP

80017. R92460
   Choline phosphate + dUDP <=> Choline + dUTP

80018. R92462
   Choline phosphate + 4-Amino-5-hydroxymethyl-2-methylpyrimidine <=> Choline + 4-Amino-2-methyl-5-phosphomethylpyrimidine

80019. R92463
   Choline phosphate + Dihydrostreptomycin <=> Choline + Dihydrostreptomycin 3'alpha-phosphate

80020. R92464
   Choline phosphate + Phytic acid <=> Choline + 1-Diphosinositol pentakisphosphate

80021. R92465
   Choline phosphate + D-Hamamelose <=> Choline + D-Hamamelose 2(1)-phosphate

80022. R92466
   Choline phosphate + Xanthosine 5'-phosphate <=> Choline + XDP

80023. R92467
   Choline phosphate + 2-Deoxy-D-ribose 1-phosphate <=> Choline + D-Ribose 1-diphosphate

80024. R92468
   Choline phosphate + dCDP <=> Choline + dCTP

80025. R92470
   Choline phosphate + Pantothenate <=> Choline + D-4'-Phosphopantothenate

80026. R92471
   Choline phosphate + Polyprenyl phosphate <=> Choline + Geranyl diphosphate

80027. R92472
   Choline phosphate + Orthophosphoric monoester <=> Choline + Monoterpenyl diphosphate

80028. R92473
   Choline phosphate + Geraniol <=> Choline + Polyprenyl phosphate

80029. R92474
   Choline phosphate + Viomycin <=> Choline + O-Phosphoviomycin

80030. R92475
   Choline phosphate + Phytol <=> Choline + Phytyl phosphate

80031. R92476
   Choline phosphate + N-((R)-Pantothenoyl)-L-cysteine <=> Choline + (R)-4'-Phosphopantothenoyl-L-cysteine

80032. R92477
   Choline phosphate + 2-Carboxy-D-arabinitol <=> Choline + 2-Carboxy-D-arabinitol 1-phosphate

80033. R92479
   Choline phosphate + (5')ppPur-mRNA <=> Choline + 5'-Triphospho-[mRNA]

80034. R92480
   Choline phosphate + Decaprenol phosphate <=> Choline + di-trans,poly-cis-Decaprenyl diphosphate

80035. R92481
   Choline phosphate + Adenosine tetraphosphate <=> Choline + Adenosine 5'-pentaphosphate

80036. R92482
   Choline phosphate + Deoxy-5-methylcytidylate <=> Choline + 5-Methyldeoxycytidine diphosphate

80037. R92483
   Choline phosphate + Deoxynucleoside diphosphate <=> Choline + Deoxynucleoside triphosphate

80038. R92484
   Choline phosphate + 5-Hydroxymethyldeoxycytidylate <=> Choline + 2'-Deoxy-5-hydroxymethylcytidine-5'-diphosphate

80039. R92485
   Choline phosphate + 7-Methylguanosine 5'-phosphate <=> Choline + N7-Methylguanosine 5'-diphosphate

80040. R92486
   Choline phosphate + 5-(2-Hydroxyethyl)-4-methylthiazole <=> Choline + 4-Methyl-5-(2-phosphoethyl)thiazole

80041. R92487
   Choline phosphate + 4-Amino-2-methyl-5-phosphomethylpyrimidine <=> Choline + 2-Methyl-4-amino-5-hydroxymethylpyrimidine diphosphate

80042. R92488
   Choline phosphate + 6-Thioinosine-5'-monophosphate <=> Choline + 6-Mercaptopurine ribonucleoside 5'-diphosphate

80043. R92489
   Choline phosphate + N6-(delta2-Isopentenyl)-adenosine 5'-monophosphate <=> Choline + Isopentenyladenosine-5'-diphosphate

80044. R92490
   Choline phosphate + Calcium gluconate <=> Choline + D-Gluconic acid + 6-Phospho-D-gluconate

80045. R92491
   Choline phosphate + Tricalcium phosphate <=> Orthophosphate + Diphosphate + Choline

80046. R92492
   Choline phosphate + Hydroxyacetone <=> Choline + Hydroxyacetone phosphate

80047. R92493
   Choline phosphate + 2'-Deoxyinosine 5'-phosphate <=> Choline + dIDP

80048. R92494
   Choline phosphate + Betamethasone <=> Choline + Dexamethasone sodium phosphate

80049. R92495
   Choline phosphate + Trichloroethanol <=> Choline + Triclofos

80050. R92496
   Choline phosphate + 1-Diphosinositol pentakisphosphate <=> Choline + 1D-myo-Inositol 1,5-bis(diphosphate) 2,3,4,6-tetrakisphosphate

80051. R92497
   Choline phosphate + 2'-Deoxy-5-hydroxymethylcytidine-5'-diphosphate <=> Choline + 2'-Deoxy-5-hydroxymethylcytidine-5'-triphosphate

80052. R92498
   Choline phosphate + Valiolone <=> Choline + 2-epi-5-epi-Valiolone 7-phosphate

80053. R92499
   Choline phosphate + Calcium pantothenate <=> Choline + Pantothenate + D-4'-Phosphopantothenate

80054. R92500
   Choline phosphate + Copper gluconate <=> Choline + D-Gluconic acid + 6-Phospho-D-gluconate

80055. R92501
   Choline phosphate + Ferric gluconate <=> Choline + 2 D-Gluconic acid + 6-Phospho-D-gluconate

80056. R113907
   3'-Phosphoadenylyl sulfate|3'-Phosphoadenosine5'-phosphosulfate|3'-Phospho-5'-adenylylsulfate|PAPS| + Choline <=> Adenosine 3',5'-bisphosphate + Choline sulfate

80057. R67094
   Adenosine 3',5'-bisphosphate + Thiamine <=> AMP + Thiamin monophosphate

80058. R75946
   GMP + Thiamine <=> Guanosine + Thiamin monophosphate

80059. R75943
   GMP + N-Acyl-D-mannosamine <=> Guanosine + N-Acyl-D-mannosamine 6-phosphate

80060. R75944
   GMP + 2-Phospho-D-glycerate <=> Guanosine + 2,3-Bisphospho-D-glycerate

80061. R75738
   N-Acetyl-D-glucosamine + 2,3-Bisphospho-D-glycerate <=> N-Acetyl-D-glucosamine 6-phosphate + 2-Phospho-D-glycerate

80062. R75736
   N-Acetyl-D-glucosamine + alpha-D-Glucose 1,6-bisphosphate <=> D-Glucose 6-phosphate + N-Acetyl-D-glucosamine 6-phosphate

80063. R75743
   N-Acetyl-D-glucosamine + 1D-myo-Inositol 1,3,4,5,6-pentakisphosphate <=> N-Acetyl-D-glucosamine 6-phosphate + 1D-myo-Inositol 1,3,4,6-tetrakisphosphate

80064. R75744
   N-Acetyl-D-glucosamine + 1D-myo-Inositol 1,3,4,5,6-pentakisphosphate <=> N-Acetyl-D-glucosamine 6-phosphate + 1D-myo-Inositol 3,4,5,6-tetrakisphosphate

80065. R75754
   N-Acetyl-D-glucosamine + Myosin heavy-chain phosphate <=> N-Acetyl-D-glucosamine 6-phosphate + Myosin heavy chain

80066. R76203
   GMP + Myosin heavy-chain phosphate <=> GDP + Myosin heavy chain

80067. R76448
   Glycolate + Myosin heavy-chain phosphate <=> 2-Phosphoglycolate + Myosin heavy chain

80068. R76770
   Diacylglycerol + Myosin heavy-chain phosphate <=> Phosphatidate + Myosin heavy chain

80069. R77122
   Hydroxypyruvate + Myosin heavy-chain phosphate <=> Myosin heavy chain + 3-Phosphonooxypyruvate

80070. R77554
   5'-Phosphomononucleotide + Myosin heavy-chain phosphate <=> NDP + Myosin heavy chain

80071. R78471
   Cellobiose + 3-O-(alpha-D-Mannosyl)-L-threonyl-[protein] <=> Galactomannan + Myosin heavy chain

80072. R78472
   Cellobiose + 3-O-(alpha-D-Mannosyl)-L-threonyl-[protein] <=> Panose + Myosin heavy chain

80073. R78562
   Cellobiose + Myosin heavy-chain phosphate <=> Myosin heavy chain + Maltose 6'-phosphate

80074. R79007
   Ethanolamine + Myosin heavy-chain phosphate <=> Ethanolamine phosphate + Myosin heavy chain

80075. R79317
   N-Acylsphingosine + Myosin heavy-chain phosphate <=> Myosin heavy chain + Ceramide 1-phosphate

80076. R80456
   2-Dehydro-3-deoxy-D-gluconate + Myosin heavy-chain phosphate <=> 2-Dehydro-3-deoxy-6-phospho-D-galactonate + Myosin heavy chain

80077. R80444
   2-Dehydro-3-deoxy-D-gluconate + Dihydrostreptomycin 6-phosphate <=> Dihydrostreptomycin + 2-Dehydro-3-deoxy-6-phospho-D-galactonate

80078. R80445
   2-Dehydro-3-deoxy-D-gluconate + alpha-D-Glucose 1,6-bisphosphate <=> D-Glucose 6-phosphate + 2-Dehydro-3-deoxy-6-phospho-D-galactonate

80079. R80446
   2-Dehydro-3-deoxy-D-gluconate + 2,3-Bisphospho-D-glycerate <=> 3-Phospho-D-glycerate + 2-Dehydro-3-deoxy-6-phospho-D-galactonate

80080. R80447
   2-Dehydro-3-deoxy-D-gluconate + 2,3-Bisphospho-D-glycerate <=> 2-Phospho-D-glycerate + 2-Dehydro-3-deoxy-6-phospho-D-galactonate

80081. R80448
   2-Dehydro-3-deoxy-D-gluconate + 1-Phosphatidyl-1D-myo-inositol 4-phosphate <=> 1-Phosphatidyl-D-myo-inositol + 2-Dehydro-3-deoxy-6-phospho-D-galactonate

80082. R80536
   2-Dehydro-3-deoxy-D-gluconate + 1-Phosphatidyl-1D-myo-inositol 3-phosphate <=> 1-Phosphatidyl-D-myo-inositol + 2-Dehydro-3-deoxy-6-phospho-D-galactonate

80083. R80703
   dADP + 1-Phosphatidyl-1D-myo-inositol 4-phosphate <=> dATP + 1-Phosphatidyl-D-myo-inositol

80084. R80797
   dADP + 1-Phosphatidyl-1D-myo-inositol 3-phosphate <=> dATP + 1-Phosphatidyl-D-myo-inositol

80085. R80870
   Adenosine + 1-Phosphatidyl-1D-myo-inositol 4-phosphate <=> AMP + 1-Phosphatidyl-D-myo-inositol

80086. R80929
   Adenosine + 1-Phosphatidyl-1D-myo-inositol 3-phosphate <=> AMP + 1-Phosphatidyl-D-myo-inositol

80087. R81038
   Thymidine + 1-Phosphatidyl-1D-myo-inositol 4-phosphate <=> dTMP + 1-Phosphatidyl-D-myo-inositol

80088. R81139
   Thymidine + 1-Phosphatidyl-1D-myo-inositol 3-phosphate <=> dTMP + 1-Phosphatidyl-D-myo-inositol

80089. R81463
   dCMP + 1-Phosphatidyl-1D-myo-inositol 4-phosphate <=> dCDP + 1-Phosphatidyl-D-myo-inositol